A KEGG organism pathway
Organism: Tessaracoccus aquimaris (Prokaryotes > Bacteria > Actinomycetota > Tessaracoccus)
The steps and any description are KEGG's general ones. This genome's genes are matched to them by orthology.

## Reaction sequence 1
Step 1: D-Fructose 6-phosphate => D-Glucosamine 6-phosphate. L-Glutamine + D-Fructose 6-phosphate <=> L-Glutamate + D-Glucosamine 6-phosphate (R00768, EC 2.6.1.16). Catalysed by glutamine---fructose-6-phosphate transaminase (isomerizing): BW730_10155.
Step 2: D-Glucosamine 6-phosphate => alpha-D-Glucosamine 1-phosphate. alpha-D-Glucosamine 1-phosphate <=> D-Glucosamine 6-phosphate (R02060, EC 5.4.2.10). Catalysed by phosphoglucosamine mutase: BW730_08640.
Step 3: alpha-D-Glucosamine 1-phosphate => N-Acetyl-alpha-D-glucosamine 1-phosphate. Acetyl-CoA + alpha-D-Glucosamine 1-phosphate <=> CoA + N-Acetyl-alpha-D-glucosamine 1-phosphate (R05332, EC 2.3.1.157). Catalysed by bifunctional UDP-N-acetylglucosamine pyrophosphorylase / glucosamine-1-phosphate N-acetyltransferase: BW730_11295.
Step 4: N-Acetyl-alpha-D-glucosamine 1-phosphate => UDP-N-acetyl-alpha-D-glucosamine. UTP + N-Acetyl-alpha-D-glucosamine 1-phosphate <=> Diphosphate + UDP-N-acetyl-alpha-D-glucosamine (R00416, EC 2.7.7.23). Catalysed by bifunctional UDP-N-acetylglucosamine pyrophosphorylase / glucosamine-1-phosphate N-acetyltransferase: BW730_11295.
Step 5: UDP-N-acetyl-alpha-D-glucosamine => UDP-N-acetyl-3-(1-carboxyvinyl)-D-glucosamine. Phosphoenolpyruvate + UDP-N-acetyl-alpha-D-glucosamine <=> UDP-N-acetyl-3-(1-carboxyvinyl)-D-glucosamine + Orthophosphate (R00660, EC 2.5.1.7). Catalysed by UDP-N-acetylglucosamine 1-carboxyvinyltransferase: BW730_05430.
Step 6: UDP-N-acetyl-3-(1-carboxyvinyl)-D-glucosamine => UDP-N-acetylmuramate. UDP-N-acetylmuramate + NAD+ <=> UDP-N-acetyl-3-(1-carboxyvinyl)-D-glucosamine + NADH + H+ (R03191, EC 1.3.1.98). Catalysed by UDP-N-acetylmuramate dehydrogenase: BW730_01470. Alternatively: UDP-N-acetylmuramate + NADP+ <=> UDP-N-acetyl-3-(1-carboxyvinyl)-D-glucosamine + NADPH + H+ (R03192, EC 1.3.1.98). Catalysed by UDP-N-acetylmuramate dehydrogenase: BW730_01470.

## Reaction sequence 2
Step 1: alpha-D-Glucose => alpha-D-Glucose 6-phosphate. ATP + alpha-D-Glucose <=> ADP + alpha-D-Glucose 6-phosphate (R01786, EC 2.7.1.2). Catalysed by glucokinase: BW730_10565, BW730_17070. Alternatively: Polyphosphate + alpha-D-Glucose <=> Polyphosphate + alpha-D-Glucose 6-phosphate (R02189, EC 2.7.1.63). Catalysed by polyphosphate glucokinase: BW730_17170.
Step 2: alpha-D-Glucose 6-phosphate => D-Glucose 1-phosphate. D-Glucose 1-phosphate <=> alpha-D-Glucose 6-phosphate (R00959, EC 5.4.2.2). Catalysed by phosphoglucomutase: BW730_06530.
Step 3: D-Glucose 1-phosphate => UDP-glucose. UTP + D-Glucose 1-phosphate <=> Diphosphate + UDP-glucose (R00289, EC 2.7.7.9). Catalysed by UTP--glucose-1-phosphate uridylyltransferase: BW730_11515.

## Reaction sequence 3
Step 1: D-Glucose 1-phosphate => dTDP-glucose. dTTP + D-Glucose 1-phosphate <=> Diphosphate + dTDP-glucose (R02328, EC 2.7.7.24). Catalysed by glucose-1-phosphate thymidylyltransferase: BW730_01195, BW730_17445.
Step 2: dTDP-glucose => dTDP-4-oxo-6-deoxy-D-glucose. dTDP-glucose <=> dTDP-4-oxo-6-deoxy-D-glucose + H2O (R06513, EC 4.2.1.46). Catalysed by dTDP-glucose 4,6-dehydratase: BW730_17450.
Step 3: dTDP-4-oxo-6-deoxy-D-glucose <=> dTDP-4-dehydro-beta-L-rhamnose (R06514, EC 5.1.3.13). Catalysed by dTDP-4-dehydrorhamnose 3,5-epimerase/reductase: BW730_17455.
Step 4: dTDP-4-dehydro-beta-L-rhamnose => dTDP-L-rhamnose. dTDP-L-rhamnose + NADP+ <=> dTDP-4-dehydro-beta-L-rhamnose + NADPH + H+ (R02777, EC 1.1.1.133). Catalysed by dTDP-4-dehydrorhamnose 3,5-epimerase/reductase: BW730_17455.

## Reaction sequence 4
Step 1: D-Fructose 6-phosphate <=> D-Mannose 6-phosphate. D-Mannose 6-phosphate <=> D-Fructose 6-phosphate (R00772, EC 5.3.1.8). Catalysed by mannose-6-phosphate isomerase: BW730_11715.
Step 2: D-Mannose 6-phosphate <=> D-Mannose 1-phosphate (R01818, EC 5.4.2.8). Catalysed by phosphomannomutase: manB (BW730_09365), BW730_09570.
Step 3: D-Mannose 1-phosphate => GDP-mannose. GTP + D-Mannose 1-phosphate <=> Diphosphate + GDP-mannose (R00885, EC 2.7.7.13). Catalysed by mannose-1-phosphate guanylyltransferase: BW730_09405.

## Further reactions
  UDP-2-acetamido-3-amino-2,3-dideoxy-alpha-D-glucuronate => UDP-2,3-diacetamido-2,3-dideoxy-alpha-D-glucuronate. Acetyl-CoA + UDP-2-acetamido-3-amino-2,3-dideoxy-alpha-D-glucuronate <=> CoA + UDP-2,3-diacetamido-2,3-dideoxy-alpha-D-glucuronate (R10100, EC 2.3.1.201). Catalysed by UDP-2-acetamido-3-amino-2,3-dideoxy-glucuronate N-acetyltransferase: BW730_16115.
  UDP-glucose => UDP-glucuronate. UDP-glucose + H2O + 2 NAD+ <=> UDP-glucuronate + 2 NADH + 2 H+ (R00286, EC 1.1.1.22). Catalysed by UDPglucose 6-dehydrogenase: BW730_17140.
  alpha-D-Galactose => alpha-D-Galactose 1-phosphate. ATP + alpha-D-Galactose <=> ADP + alpha-D-Galactose 1-phosphate (R01092, EC 2.7.1.6). Catalysed by galactokinase: BW730_01190, BW730_06725.
  UDP-glucose <=> UDP-alpha-D-galactose (R00291, EC 5.1.3.2). Catalysed by UDP-glucose 4-epimerase: BW730_14935.
  D-Glucose 1-phosphate => ADP-glucose. ATP + D-Glucose 1-phosphate <=> Diphosphate + ADP-glucose (R00948, EC 2.7.7.27). Catalysed by glucose-1-phosphate adenylyltransferase: BW730_10245.
  alpha-D-Glucose 6-phosphate <=> D-Fructose 6-phosphate (R13199, EC 5.3.1.9). Catalysed by glucose-6-phosphate isomerase: BW730_17100.
  D-Fructose => D-Fructose 6-phosphate. ATP + D-Fructose <=> ADP + D-Fructose 6-phosphate (R00760, EC 2.7.1.4). Catalysed by fructokinase: BW730_04215.

The pathway described above: Biosynthesis of nucleotide sugars - Tessaracoccus aquimaris
KEGG pathway tes01250
Class: Pathway map

## Modules complete in this genome
  UDP-Glc biosynthesis, Glc => UDP-Glc (M00549)
  dTDP-L-Rha biosynthesis, Glc-1P => dTDP-L-Rha (M00793)
  UDP-GlcNAc biosynthesis, prokaryotes, Fru-6P => UDP-GlcNAc (M00909)
  UDP-MurNAc biosynthesis, Fru-6P => UDP-MurNAc (M00995)
  GDP-Man biosynthesis, Fru-6P => GDP-Man (M01000)
